ecModel (SysBioChalmers/EnzymeConstrained_humanModels): Beta oxidation of branched-chain fatty acids (mitochondrial)
Organism: Homo sapiens
13 reactions and 9 genes.

reaction | equation | compartment | EC | gene rule | PMID
(No1) | 4(R),8-dimethyl-nonanoyl-CoA [mitochondria] + FAD [mitochondria] + 1.4468e-05 prot_P11310 [extracellular] -> 4(R),8-dimethyl-trans-2-nonenoyl-CoA [mitochondria] + FADH2 [mitochondria] | several | - | ACADM | -
(No1) | 4(R),8-dimethyl-trans-2-nonenoyl-CoA [mitochondria] + H2O [mitochondria] + 4.9017e-08 prot_P30084 [extracellular] + 4.9017e-08 prot_P40939 [extracellular] + 4.9017e-08 prot_Q08426 [extracellular] -> 3(S)-hydroxy-4(R),8-dimethyl-nonanoyl-CoA [mitochondria] | several | - | HADHA and EHHADH and ECHS1 | -
(No1) | 3(S)-hydroxy-4(R),8-dimethyl-nonanoyl-CoA [mitochondria] + NAD+ [mitochondria] + 1.5288e-07 prot_P40939 [extracellular] + 1.5288e-07 prot_Q16836 [extracellular] + 1.5288e-07 prot_Q99714 [extracellular] -> 3-oxo-4(R),8-dimethyl-nonanoyl-CoA [mitochondria] + H+ [mitochondria] + NADH [mitochondria] | several | - | HSD17B10 and HADHA and HADH | -
(No1) | 3-oxo-4(R),8-dimethyl-nonanoyl-CoA [mitochondria] + CoA [mitochondria] + 1.8769e-05 prot_P40939 [extracellular] + 1.8769e-05 prot_P42765 [extracellular] + 1.8769e-05 prot_P55084 [extracellular] -> 2(R),6-dimethyl-heptanoyl-CoA [mitochondria] + acetyl-CoA [mitochondria] | several | - | HADHA and HADHB and ACAA2 | -
(No1) | 2(R),6-dimethyl-heptanoyl-CoA [mitochondria] + 4.5612e-06 prot_Q9UHK6 [extracellular] -> 2(S),6-dimethyl-heptanoyl-CoA [mitochondria] | several | - | AMACR | -
(No1) | 2(S),6-dimethyl-heptanoyl-CoA [mitochondria] + FAD [mitochondria] + 1.4468e-05 prot_P11310 [extracellular] -> 2,6-dimethyl-trans-2-heptenoyl-CoA [mitochondria] + FADH2 [mitochondria] | several | - | ACADM | -
(No1) | 2,6-dimethyl-trans-2-heptenoyl-CoA [mitochondria] + H2O [mitochondria] + 4.9017e-08 prot_P30084 [extracellular] + 4.9017e-08 prot_P40939 [extracellular] + 4.9017e-08 prot_Q08426 [extracellular] -> 3(S)-hydroxy-2(S),6-dimethyl-heptanoyl-CoA [mitochondria] | several | - | HADHA and EHHADH and ECHS1 | -
(No1) | 3(S)-hydroxy-2(S),6-dimethyl-heptanoyl-CoA [mitochondria] + NAD+ [mitochondria] + 1.5288e-07 prot_P40939 [extracellular] + 1.5288e-07 prot_Q16836 [extracellular] + 1.5288e-07 prot_Q99714 [extracellular] -> 3-oxo-(2S)-methylisocapryloyl-CoA [mitochondria] + H+ [mitochondria] + NADH [mitochondria] | several | - | HSD17B10 and HADHA and HADH | -
(No1) | 3-oxo-(2S)-methylisocapryloyl-CoA [mitochondria] + CoA [mitochondria] + 1.8769e-05 prot_P40939 [extracellular] + 1.8769e-05 prot_P42765 [extracellular] + 1.8769e-05 prot_P55084 [extracellular] -> 4-methyl-pentanoyl-CoA [mitochondria] + propanoyl-CoA [mitochondria] | several | - | HADHA and HADHB and ACAA2 | -
(No1) | 4-methyl-pentanoyl-CoA [mitochondria] + FAD [mitochondria] + 1.4468e-05 prot_P11310 [extracellular] -> 4-methyl-trans-2-pentenoyl-CoA [mitochondria] + FADH2 [mitochondria] | several | - | ACADM | -
(No1) | 4-methyl-trans-2-pentenoyl-CoA [mitochondria] + H2O [mitochondria] + 4.9017e-08 prot_P30084 [extracellular] + 4.9017e-08 prot_P40939 [extracellular] + 4.9017e-08 prot_Q08426 [extracellular] -> 3(S)-hydroxy-4-methyl-pentanoyl-CoA [mitochondria] | several | - | HADHA and EHHADH and ECHS1 | -
(No1) | 3(S)-hydroxy-4-methyl-pentanoyl-CoA [mitochondria] + NAD+ [mitochondria] + 1.5288e-07 prot_P40939 [extracellular] + 1.5288e-07 prot_Q16836 [extracellular] + 1.5288e-07 prot_Q99714 [extracellular] -> 3-oxo-4-methyl-pentanoyl-CoA [mitochondria] + H+ [mitochondria] + NADH [mitochondria] | several | - | HSD17B10 and HADHA and HADH | -
(No1) | 3-oxo-4-methyl-pentanoyl-CoA [mitochondria] + CoA [mitochondria] + 1.8769e-05 prot_P40939 [extracellular] + 1.8769e-05 prot_P42765 [extracellular] + 1.8769e-05 prot_P55084 [extracellular] -> acetyl-CoA [mitochondria] + isobutyryl-CoA [mitochondria] | several | - | HADHA and HADHB and ACAA2 | -